Steroid degradation - Thalassospira sp. A40-3
KEGG pathway thai00984
Organism: Thalassospira sp. A40-3 (Prokaryotes > Bacteria > Alphaproteobacteria > Thalassospira)
Projected from a reference pathway through KEGG orthologs, so not all of it need apply to this organism.
Only part of this genome's gene assignments is listed here.
Class: Metabolism > Xenobiotics biodegradation and metabolism

Reactions
  3-[(3aS,4S,5R,7aS)-5-Hydroxy-7a-methyl-1-oxooctahydro-1H-inden-4-yl]-3-oxopropanoyl-CoA => Acetyl-CoA + (3aS,4S,5R,7aS)-5-Hydroxy-7a-methyl-1-oxooctahydro-1H-indene-4-carboxyl-CoA. 3-[(3aS,4S,5R,7aS)-5-Hydroxy-7a-methyl-1-oxooctahydro-1H-inden-4-yl]-3-oxopropanoyl-CoA + CoA <=> (3aS,4S,5R,7aS)-5-Hydroxy-7a-methyl-1-oxooctahydro-1H-indene-4-carboxyl-CoA + Acetyl-CoA (R13479, EC 2.3.1.16). Catalysed by acetyl-CoA acyltransferase: IT893_18460.
  9-Carboxy-6-methyl-3,7-dioxononanoyl-CoA => Acetyl-CoA + 7-Carboxy-4-methyl-5-oxoheptanoyl-CoA. 9-Carboxy-6-methyl-3,7-dioxononanoyl-CoA + CoA <=> 7-Carboxy-4-methyl-5-oxoheptanoyl-CoA + Acetyl-CoA (R13483, EC 2.3.1.16). Catalysed by acetyl-CoA acyltransferase: IT893_18460.
  3,24-Dioxocholest-4-en-26-oyl-CoA => Propanoyl-CoA + 3-Oxochol-4-en-24-oyl-CoA. 3,24-Dioxocholest-4-en-26-oyl-CoA + CoA <=> 3-Oxochol-4-en-24-oyl-CoA + Propanoyl-CoA (R13467, EC 2.3.1.16). Catalysed by acetyl-CoA acyltransferase: IT893_18460.
  3,22-Dioxochol-4-en-24-oyl-CoA => Acetyl-CoA + 3-Oxopregnene-20-carboxyl-CoA. 3,22-Dioxochol-4-en-24-oyl-CoA + CoA <=> 3-Oxopregnene-20-carboxyl-CoA + Acetyl-CoA (R13471, EC 2.3.1.16). Catalysed by acetyl-CoA acyltransferase: IT893_18460.
